# Nonribosomal peptide structures - Sulfitobacter sp. D7
KEGG pathway suld01054
Organism: Sulfitobacter sp. D7 (Prokaryotes > Bacteria > Alphaproteobacteria > Sulfitobacter)
Derived from the reference map by orthology, which does not show that the pathway is active here.
Class: Metabolism > Metabolism of terpenoids and polyketides

Genes
- B5M07_10360: aspartate racemase [K01779; EC 5.1.1.13]
